A KEGG organism pathway
Organism: Lancefieldella parvula (Prokaryotes > Bacteria > Actinomycetota > Lancefieldella)
Genes are placed on KEGG's reference pathway by orthology. The organism may not use every step.

[Reactions]
- Acetaldehyde => Acetyl-CoA. Acetaldehyde + CoA + NAD+ <=> Acetyl-CoA + NADH + H+ (R00228, EC 1.2.1.10). Catalysed by acetaldehyde dehydrogenase / alcohol dehydrogenase: Apar_0629.
- 1-Hydroxymethylnaphthalene => 1-Naphthaldehyde. 1-Hydroxymethylnaphthalene + NAD+ <=> 1-Naphthaldehyde + NADH + H+ (R06917, EC 1.1.1.1). Catalysed by acetaldehyde dehydrogenase / alcohol dehydrogenase: Apar_0629.
- (2-Naphthyl)methanol => 2-Naphthaldehyde. (2-Naphthyl)methanol + NAD+ <=> 2-Naphthaldehyde + NADH + H+ (R06927, EC 1.1.1.1). Catalysed by acetaldehyde dehydrogenase / alcohol dehydrogenase: Apar_0629.

Name of this pathway: Degradation of aromatic compounds - Lancefieldella parvula
KEGG pathway apv01220
Class: Pathway map
